One subsystem of BH (cumbof/muODE), a genome-scale metabolic model of an organism or community that the file does not name: 3 reactions and 1 gene.

reaction | equation | compartment | EC | gene rule | PMID
3-oxoadipate:NAD+ oxidoreductase | H+ + NADH + Maleylacetate => NAD + 3-Oxoadipate | cytosol | 1.3.1.32 | CP136423_1_3212 | -
3-oxoadipate:NADP+ oxidoreductase | H+ + NADPH + Maleylacetate => NADP + 3-Oxoadipate | cytosol | 1.3.1.32 | CP136423_1_3212 | -
maleylacetate reductase | H+ + NADH + 5-Methylmaleylacetate => NAD + 2-Methyl-3-oxoadipate | cytosol | 1.3.1.32 | CP136423_1_3212 | -

Subsystem: 4,5-dichlorocatechol degradation